One subsystem of Coproplasma_stercoravium_corn_gapFilled_adapted (ParkinsonLab/Chicken_microbiome), a genome-scale metabolic model of an organism or community that the file does not name: 21 reactions and 3 genes.

1. L-Leucine:2-oxoglutarate aminotransferase, EC 2.6.1.42
   2-Oxoglutarate + L-Leucine ⇌ L-Glutamate + 4MOP  (cytosol)

2. L-Valine:2-oxoglutarate aminotransferase, EC 2.6.1.42
   2-Oxoglutarate + L-Valine ⇌ L-Glutamate + 3-Methyl-2-oxobutanoate  (cytosol)

3. L-Isoleucine:2-oxoglutarate aminotransferase, EC 2.6.1.42
   2-Oxoglutarate + L-Isoleucine ⇌ L-Glutamate + 3MOP  (cytosol)

4. (R)-2,3-Dihydroxy-3-methylbutanoate:NADP+ oxidoreductase (isomerizing), EC 1.1.1.86, 1.1.1.89
   NADP + (2R)-2,3-dihydroxy-3-methylbutanoate ⇌ H+ + NADPH + (2S)-2-hydroxy-2-methyl-3-oxobutanoate  (cytosol)
   Genes: k141_1586_1405_2385

5. (S)-2-Acetolactate pyruvate-lyase (carboxylating), EC 2.2.1.6, 4.1.3.18
   TPP + (2S)-2-hydroxy-2-methyl-3-oxobutanoate ⇌ Pyruvate + 2-Hydroxyethyl-ThPP  (cytosol)
   Genes: k141_1685_2799_4400

6. pyruvate:pyruvate acetaldehydetransferase (decarboxylating), EC 2.2.1.6, 4.1.3.18
   2 Pyruvate + H+ → CO2 + ALCTT  (cytosol)
   Genes: k141_1685_2799_4400

7. 2-Acetolactate pyruvate-lyase (carboxylating), EC 2.2.1.6, 4.1.3.18
   ALCTT + TPP ⇌ Pyruvate + 2-Hydroxyethyl-ThPP  (cytosol)
   Genes: k141_1685_2799_4400

8. pyruvate:thiamin diphosphate acetaldehydetransferase (decarboxylating), EC 2.2.1.6, 4.1.3.18
   Pyruvate + H+ + TPP → CO2 + 2-Hydroxyethyl-ThPP  (cytosol)
   Genes: k141_1685_2799_4400

9. (S)-2-Aceto-2-hydroxybutanoate pyruvate-lyase (carboxylating), EC 2.2.1.6, 4.1.3.18
   2-Hydroxyethyl-ThPP + 2-Oxobutyrate ⇌ TPP + 2-Aceto-2-hydroxybutanoate  (cytosol)
   Genes: k141_1685_2799_4400

10. (S)-2-Aceto-2-hydroxybutanoate:NADP+ oxidoreductase (isomerizing), EC 1.1.1.86, 1.1.1.89
   2-Aceto-2-hydroxybutanoate ⇌ (R)-3-Hydroxy-3-methyl-2-oxopentanoate  (cytosol)
   Genes: k141_1586_1405_2385

11. (R)-2,3-Dihydroxy-3-methylpentanoate:NADP+ oxidoreductase (isomerizing), EC 1.1.1.86, 1.1.1.89
   NADP + 2,3-Dihydroxy-3-methylvalerate ⇌ H+ + NADPH + (R)-3-Hydroxy-3-methyl-2-oxopentanoate  (cytosol)
   Genes: k141_1586_1405_2385

12. ketol-acid reductoisomerase (2-Acetolactate), EC 1.1.1.86, 1.1.1.89
   H+ + NADPH + 2-Aceto-2-hydroxybutanoate ⇌ NADP + 2,3-Dihydroxy-3-methylvalerate  (cytosol)
   Genes: k141_1586_1405_2385

13. (R)-2,3-Dihydroxy-3-methylpentanoate hydro-lyase, EC 4.2.1.9
   2,3-Dihydroxy-3-methylvalerate → H2O + 3MOP  (cytosol)
   Genes: k141_1367_2382_763

14. dihydroxy-acid dehydratase (2,3-dihydroxy-3-methylpentanoate), EC 4.2.1.9
   2,3-Dihydroxy-3-methylvalerate → H2O + (R)-2-Oxo-3-methylpentanoate  (cytosol)
   Genes: k141_1367_2382_763

15. pyruvate:2-oxobutanoate acetaldehydetransferase (decarboxylating), EC 2.2.1.6, 4.1.3.18
   Pyruvate + H+ + 2-Oxobutyrate → CO2 + 2-Aceto-2-hydroxybutanoate  (cytosol)
   Genes: k141_1685_2799_4400

16. pyruvate:pyruvate acetaldehydetransferase (decarboxylating), EC 2.2.1.6, 4.1.3.18
   2 Pyruvate + H+ → CO2 + (2S)-2-hydroxy-2-methyl-3-oxobutanoate  (cytosol)
   Genes: k141_1685_2799_4400

17. (S)-2-Acetolactate methylmutase, EC 1.1.1.86, 1.1.1.89
   (2S)-2-hydroxy-2-methyl-3-oxobutanoate ⇌ 2-Oxo-3-hydroxyisovalerate  (cytosol)
   Genes: k141_1586_1405_2385

18. (R)-2,3-Dihydroxy-3-methylbutanoate:NADP+ oxidoreductase (isomerizing), EC 1.1.1.86, 1.1.1.89
   NADP + 2,3-Dihydroxy-isovalerate ⇌ H+ + NADPH + 2-Oxo-3-hydroxyisovalerate  (cytosol)
   Genes: k141_1586_1405_2385

19. 2,3-Dihydroxy-3-methylbutanoate:NADP+ oxidoreductase (isomerizing), EC 1.1.1.86, 1.1.1.89
   ALCTT + H+ + NADPH → NADP + 2,3-Dihydroxy-isovalerate  (cytosol)
   Genes: k141_1586_1405_2385

20. 2,3-Dihydroxy-3-methylbutanoate hydro-lyase, EC 4.2.1.9
   2,3-Dihydroxy-isovalerate → H2O + 3-Methyl-2-oxobutanoate  (cytosol)
   Genes: k141_1367_2382_763

21. (R)-2,3-Dihydroxy-3-methylbutanoate hydro-lyase, EC 4.2.1.9
   (2R)-2,3-dihydroxy-3-methylbutanoate → H2O + 3-Methyl-2-oxobutanoate  (cytosol)
   Genes: k141_1367_2382_763

Subsystem: L-isoleucine biosynthesis III